Cardiolipin Biosynthesis CL(20:3(11Z,14Z,17Z)/20:5(5Z,8Z,11Z,14Z,17Z)/20:4(5Z,8Z,11Z,14Z)/18:1(9Z)) (SMP0251822)

Organism: Homo sapiens
Category: Metabolite Pathway / Metabolic

Summary:
Cardiolipin (CL) is an important component of the inner mitochondrial membrane where it constitutes about 20% of the total lipid composition. It is essential for the optimal function of numerous enzymes that are involved in mitochondrial energy metabolism (Wikipedia). Cardiolipin biosynthesis occurs mainly in the mitochondria, but there also exists an alternative synthesis route for CDP-diacylglycerol that takes place in the endoplasmic reticulum. This second route may supplement this pathway. All membrane-localized enzymes are coloured dark green in the image. First, dihydroxyacetone phosphate (or glycerone phosphate) from glycolysis is used by the cytosolic enzyme glycerol-3-phosphate dehydrogenase [NAD(+)] to synthesize sn-glycerol 3-phosphate. Second, the mitochondrial outer membrane enzyme glycerol-3-phosphate acyltransferase esterifies an acyl-group to the sn-1 position of sn-glycerol 3-phosphate to form 1-acyl-sn-glycerol 3-phosphate (lysophosphatidic acid or LPA). Third, the enzyme 1-acyl-sn-glycerol-3-phosphate acyltransferase converts LPA into phosphatidic acid (PA or 1,2-diacyl-sn-glycerol 3-phosphate) by esterifying an acyl-group to the sn-2 position of the glycerol backbone. PA is then transferred to the inner mitochondrial membrane to continue cardiolipin synthesis. Fourth, magnesium-dependent phosphatidate cytidylyltransferase catalyzes the conversion of PA into CDP-diacylglycerol. Fifth, CDP-diacylglycerol--glycerol-3-phosphate 3-phosphatidyltransferase synthesizes phosphatidylglycerophosphate (PGP). Sixth, phosphatidylglycerophosphatase and protein-tyrosine phosphatase dephosphorylates PGP to form phosphatidylglycerol (PG). Last, cardiolipin synthase catalyzes the synthesis of cardiolipin by transferring a phosphatidyl group from a second CDP-diacylglycerol to PG. It requires a divalent metal cation cofactor.

Proteins:
Glycerol-3-phosphate dehydrogenase [NAD(+)], cytoplasmic (GPD1, P21695); 1-Acyl-sn-glycerol-3-phosphate acyltransferase epsilon (AGPAT5, Q9NUQ2); Phosphatidate cytidylyltransferase 2 (CDS2, O95674); CDP-diacylglycerol--glycerol-3-phosphate 3-phosphatidyltransferase, mitochondrial (PGS1, Q32NB8); Phosphatidylglycerophosphatase and protein-tyrosine phosphatase 1 (PTPMT1, Q8WUK0); Cardiolipin synthase (CRLS1, Q9UJA2); Glycerol-3-phosphate acyltransferase

Genes in the diagram:
GPAM

Metabolites:
CDP-DG(20:4(5Z,8Z,11Z,14Z)/18:1(9Z)); Coenzyme A; Cytidine monophosphate; Cytidine triphosphate; Dihydroxyacetone phosphate; Eicosapentaenoyl-CoA; Eicosatrienoyl-CoA; Glycerol 3-phosphate; Hydrogen Ion; NAD; NADH; PG(16:0/16:0); Phosphate; Pyrophosphate; Water

Reactions among these elements:
1. Dihydroxyacetone phosphate + NADH => Glycerol 3-phosphate + NAD; catalyst: Glycerol-3-phosphate dehydrogenase [NAD(+)], cytoplasmic (GPD1)

References:
PMID 16678169, PMID 21173190, PMID 22409430, PMID 18238778, PMID 24549054, PMID 7772607, PMID 14702039, PMID 17974005